Path2Models BMID000000141873: beta-Alanine metabolism
Organism: Staphylococcus aureus subsp. aureus M013
4 reactions and 3 genes.
The model assigns no subsystems; reactions are grouped by the KEGG pathway of their KEGG reaction, so a group may be only a fragment of its pathway. Arrows are two-way because the pipeline did not curate directions.

1. beta-alanine:2-oxoglutarate aminotransferase, EC 2.6.1.19, 2.6.1.55
   3-oxopropanoate + L-glutamate <=> beta-alanine zwitterion + 2-oxoglutarate  (intracellular)
   Genes: M013TW_2582

2. (R)-Pantoate:beta-alanine ligase (AMP-forming), EC 6.3.2.1
   H(+) + diphosphate(3-) + AMP + (R)-pantothenate <=> beta-alanine zwitterion + ATP + (R)-pantoate  (intracellular)
   Genes: M013TW_2575

3. L-aspartate 1-carboxy-lyase (beta-alanine-forming), EC 4.1.1.11, 4.1.1.15
   H(+) + L-aspartate(1-) <=> CO(2) + beta-alanine zwitterion  (intracellular)
   Genes: M013TW_2574

4. L-Alanine:3-oxopropanoate aminotransferase, EC 2.6.1.18
   3-oxopropanoate + L-alanine zwitterion <=> beta-alanine zwitterion + pyruvate  (intracellular)
   Genes: M013TW_2582